MYb121 (Mvgnu/glyclact): Tyrosine, Tryptophan, and Phenylalanine Metabolism
Organism: an organism or community that the file does not name
24 reactions and 29 genes.
The model file names no subsystems; reactions are grouped by the subsystem or pathway that their identifiers have in BiGG, VMH, KEGG or MetaCyc, so a group may be only a fragment of its pathway.

1. Amidase, EC 3.5.1.11, 3.5.1.4
   H2O + 2 Phenylacetamide -> Ammonium + Phenylacetic acid  (cytosol)
   Genes: IDEJOOOH_03409

2. 3-deoxy-D-arabino-heptulosonate 7-phosphate synthetase, EC 2.5.1.54
   D-Erythrose 4-phosphate + H2O + Phosphoenolpyruvate -> 2-Dehydro-3-deoxy-D-arabino-heptonate 7-phosphate + Phosphate  (cytosol)
   Genes: IDEJOOOH_00408 or IDEJOOOH_00995 or IDEJOOOH_02086

3. 3-dehydroquinate synthase, EC 4.2.3.4
   2-Dehydro-3-deoxy-D-arabino-heptonate 7-phosphate -> 3-Dehydroquinate + Phosphate  (cytosol)
   Genes: IDEJOOOH_02667

4. 3-dehydroquinate dehydratase, irreversible, EC 4.2.1.10
   3-Dehydroquinate -> 3-Dehydroshikimate + H2O  (cytosol)
   Genes: IDEJOOOH_02074 or IDEJOOOH_03934 or IDEJOOOH_04133

5. Shikimate dehydrogenase, EC 1.1.1.25, 1.1.1.282
   3-Dehydroshikimate + H+ + NADPH <-> NADP+ + Shikimate  (cytosol)
   Genes: IDEJOOOH_02573 or IDEJOOOH_03922

6. Shikimate kinase, EC 2.7.1.71
   ATP + Shikimate -> ADP + H+ + Shikimate 5-phosphate  (cytosol)
   Genes: IDEJOOOH_01383 or IDEJOOOH_02668

7. 3-phosphoshikimate 1-carboxyvinyltransferase, EC 2.5.1.19
   Phosphoenolpyruvate + Shikimate 5-phosphate <-> 5-O-(1-Carboxyvinyl)-3-phosphoshikimate + Phosphate  (cytosol)
   Genes: IDEJOOOH_00788

8. Chorismate synthase, EC 4.2.3.5
   5-O-(1-Carboxyvinyl)-3-phosphoshikimate -> Chorismate + Phosphate  (cytosol)
   Genes: IDEJOOOH_03145

9. Anthranilate synthase, EC 4.1.3.27
   Chorismate + L-Glutamine -> Anthranilate + L-Glutamate + H+ + Pyruvate  (cytosol)
   Genes: IDEJOOOH_00902 or IDEJOOOH_02654 or (IDEJOOOH_01585 and IDEJOOOH_01587)

10. Anthranilate phosphoribosyltransferase, EC 2.4.2.18
   Anthranilate + 5-Phospho-alpha-D-ribose 1-diphosphate -> Diphosphate + N-(5-Phospho-D-ribosyl)anthranilate  (cytosol)
   Genes: IDEJOOOH_00902 or IDEJOOOH_01587

11. Phosphoribosylanthranilate isomerase (irreversible), EC 5.3.1.24
   N-(5-Phospho-D-ribosyl)anthranilate -> 1-(2-Carboxyphenylamino)-1-deoxy-D-ribulose 5-phosphate  (cytosol)
   Genes: IDEJOOOH_01588

12. Indole-3-glycerol-phosphate synthase, EC 4.1.1.48
   1-(2-Carboxyphenylamino)-1-deoxy-D-ribulose 5-phosphate + H+ -> C'-(3-Indolyl)-glycerol 3-phosphate + CO2 + H2O  (cytosol)
   Genes: IDEJOOOH_01588

13. Tryptophan synthase (indoleglycerol phosphate), EC 4.2.1.20
   C'-(3-Indolyl)-glycerol 3-phosphate + L-Serine -> Glyceraldehyde 3-phosphate + H2O + L-Tryptophan  (cytosol)
   Genes: IDEJOOOH_01589 and IDEJOOOH_01590

14. Tryptophan synthase (indoleglycerol phosphate), EC 4.1.2.8, 4.2.1.20
   C'-(3-Indolyl)-glycerol 3-phosphate -> Glyceraldehyde 3-phosphate + Indole  (cytosol)
   Genes: IDEJOOOH_01589 and IDEJOOOH_01590

15. Tryptophan synthase (indole), EC 4.2.1.122, 4.2.1.20
   Indole + L-Serine -> H2O + L-Tryptophan  (cytosol)
   Genes: IDEJOOOH_01589 and IDEJOOOH_01590

16. Phenylalanine transaminase, EC 2.6.1.1, 2.6.1.5, 2.6.1.57, 2.6.1.9
   2-Oxoglutarate + L-Phenylalanine <-> L-Glutamate + Phenylpyruvate  (cytosol)
   Genes: IDEJOOOH_00769 or IDEJOOOH_01469 or IDEJOOOH_02364 or IDEJOOOH_04032 or IDEJOOOH_04458

17. Tyrosine transaminase, EC 2.6.1.1, 2.6.1.5, 2.6.1.57, 2.6.1.9
   2-Oxoglutarate + L-Tyrosine <-> 3-(4-Hydroxyphenyl)pyruvate + L-Glutamate  (cytosol)
   Genes: IDEJOOOH_00769 or IDEJOOOH_01469 or IDEJOOOH_02364 or IDEJOOOH_04032 or IDEJOOOH_04458

18. Tyrosine transaminase  irreversible, EC 2.6.1.1, 2.6.1.5, 2.6.1.57, 2.6.1.9
   3-(4-Hydroxyphenyl)pyruvate + L-Glutamate -> 2-Oxoglutarate + L-Tyrosine  (cytosol)
   Genes: IDEJOOOH_02364

19. Chorismate mutase, EC 5.4.99.5
   Chorismate -> Prephenate  (cytosol)
   Genes: IDEJOOOH_02082 or IDEJOOOH_02085

20. Prephenate dehydrogenase, EC 1.3.1.12
   NAD+ + Prephenate -> 3-(4-Hydroxyphenyl)pyruvate + CO2 + NADH  (cytosol)
   Genes: IDEJOOOH_02085

21. Prephenate dehydratase, EC 4.2.1.51, 4.2.1.91
   H+ + Prephenate -> CO2 + H2O + Phenylpyruvate  (cytosol)
   Genes: IDEJOOOH_02082

22. Indole 3 pyruvate decarboxylase, EC 4.1.1.43, 4.1.1.74
   H+ + Indolepyruvate <-> CO2 + Indole 3 acetaldehyde  (cytosol)
   Genes: IDEJOOOH_03097

23. Quinate dehydrogenase (NADP)
   NADP+ + Quinate -> 3-Dehydroquinate + H+ + NADPH  (cytosol)

24. Phospho-L-tyrosine phosphatase (periplasmic)
   H2O + Phosphotyrosine -> Phosphate + L-Tyrosine  (periplasm)

Genes: IDEJOOOH_03409, IDEJOOOH_00902, IDEJOOOH_01587, IDEJOOOH_02654, IDEJOOOH_01585, IDEJOOOH_02082, IDEJOOOH_02085, IDEJOOOH_03145, IDEJOOOH_00408, IDEJOOOH_00995, IDEJOOOH_02086, IDEJOOOH_02667, IDEJOOOH_02074, IDEJOOOH_03934, IDEJOOOH_04133, IDEJOOOH_01588, IDEJOOOH_03097, IDEJOOOH_00769, IDEJOOOH_01469, IDEJOOOH_02364, IDEJOOOH_04032, IDEJOOOH_04458, IDEJOOOH_00788, IDEJOOOH_02573, IDEJOOOH_03922, IDEJOOOH_01383, IDEJOOOH_02668, IDEJOOOH_01589, IDEJOOOH_01590